Pathway: Metabolic pathways - Dehalococcoides mccartyi CBDB1 (part 2 of 3)
KEGG pathway deh01100
Organism: Dehalococcoides mccartyi CBDB1 (Prokaryotes > Bacteria > Chloroflexota > Dehalococcoides)
The steps and any description are KEGG's general ones. This genome's genes are matched to them by orthology.

Deoxyribonucleotide biosynthesis, ADP/GDP/CDP/UDP => dATP/dGTP/dCTP/dUTP (module M00053, partly present):
5. New starting compound: CDP <=> dCDP. dCDP + Thioredoxin disulfide + H2O <=> Thioredoxin + CDP (R02024, EC 1.17.4.1). Catalysed by ribonucleoside-diphosphate reductase alpha chain: nrd, nrdA.
6. dCDP <=> dCTP. ATP + dCDP <=> ADP + dCTP (R02326, EC 2.7.4.6). Catalysed by nucleoside-diphosphate kinase: ndk.
7. New starting compound: UDP <=> dUDP. dUDP + Thioredoxin disulfide + H2O <=> Thioredoxin + UDP (R02018, EC 1.17.4.1). Catalysed by ribonucleoside-diphosphate reductase alpha chain: nrd, nrdA.
8. dUDP <=> dUTP. ATP + dUDP <=> ADP + dUTP (R02331, EC 2.7.4.6). Catalysed by nucleoside-diphosphate kinase: ndk.

C5 isoprenoid biosynthesis, non-mevalonate pathway (module M00096, partly present):
1. D-Glyceraldehyde 3-phosphate + Pyruvate <=> 1-Deoxy-D-xylulose 5-phosphate. Pyruvate + D-Glyceraldehyde 3-phosphate <=> 1-Deoxy-D-xylulose 5-phosphate + CO2 (R05636, EC 2.2.1.7). Catalysed by 1-deoxy-D-xylulose-5-phosphate synthase: dxs (cbdbA720).
2. 1-Deoxy-D-xylulose 5-phosphate <=> 2-C-Methyl-D-erythritol 4-phosphate. 2-C-Methyl-D-erythritol 4-phosphate + NADP+ <=> 1-Deoxy-D-xylulose 5-phosphate + NADPH + H+ (R05688, EC 1.1.1.267). Catalysed by 1-deoxy-D-xylulose-5-phosphate reductoisomerase: dxr (cbdbA314).
3. 2-C-Methyl-D-erythritol 4-phosphate <=> 4-(Cytidine 5'-diphospho)-2-C-methyl-D-erythritol. 2-C-Methyl-D-erythritol 4-phosphate + CTP <=> 4-(Cytidine 5'-diphospho)-2-C-methyl-D-erythritol + Diphosphate (R05633, EC 2.7.7.60). Catalysed by 2-C-methyl-D-erythritol 4-phosphate cytidylyltransferase: ispD (cbdbA74).
4. 4-(Cytidine 5'-diphospho)-2-C-methyl-D-erythritol <=> 2-Phospho-4-(cytidine 5'-diphospho)-2-C-methyl-D-erythritol. 4-(Cytidine 5'-diphospho)-2-C-methyl-D-erythritol + ATP <=> 2-Phospho-4-(cytidine 5'-diphospho)-2-C-methyl-D-erythritol + ADP (R05634, EC 2.7.1.148). Catalysed by 4-diphosphocytidyl-2-C-methyl-D-erythritol kinase: ispE (cbdbA356).
5. 2-Phospho-4-(cytidine 5'-diphospho)-2-C-methyl-D-erythritol <=> 2-C-Methyl-D-erythritol 2,4-cyclodiphosphate. 2-Phospho-4-(cytidine 5'-diphospho)-2-C-methyl-D-erythritol <=> 2-C-Methyl-D-erythritol 2,4-cyclodiphosphate + CMP (R05637, EC 4.6.1.12). Catalysed by 2-C-methyl-D-erythritol 2,4-cyclodiphosphate synthase: ispF (cbdbA75).
6. 2-C-Methyl-D-erythritol 2,4-cyclodiphosphate <=> 1-Hydroxy-2-methyl-2-butenyl 4-diphosphate. 2-C-Methyl-D-erythritol 2,4-cyclodiphosphate + 2 Reduced ferredoxin <=> 1-Hydroxy-2-methyl-2-butenyl 4-diphosphate + H2O + 2 Oxidized ferredoxin (R08689, EC 1.17.7.1). Catalysed by (E)-4-hydroxy-3-methylbut-2-enyl-diphosphate synthase: ispG (cbdbA311). Alternatively: 1-Hydroxy-2-methyl-2-butenyl 4-diphosphate + H2O + Oxidized flavodoxin <=> 2-C-Methyl-D-erythritol 2,4-cyclodiphosphate + Reduced flavodoxin (R10859, EC 1.17.7.3). Catalysed by (E)-4-hydroxy-3-methylbut-2-enyl-diphosphate synthase: ispG.
7. 1-Hydroxy-2-methyl-2-butenyl 4-diphosphate <=> Isopentenyl diphosphate. 1-Hydroxy-2-methyl-2-butenyl 4-diphosphate + 2 Reduced ferredoxin + 2 H+ <=> Isopentenyl diphosphate + 2 Oxidized ferredoxin + H2O (R05884, EC 1.17.7.4). Catalysed by 4-hydroxy-3-methylbut-2-en-1-yl diphosphate reductase: ispH (cbdbA1294).
8. Isopentenyl diphosphate <=> Dimethylallyl diphosphate. Reaction R01123. No gene is listed for this step.

Pyrimidine deoxyribonucleotide biosynthesis, UDP => dTTP (module M00938, partly present):
1. UDP <=> dUDP. Reaction R02018 (nrd, nrdA), as in step 7 of module M00053.
2. dUDP <=> dUTP. Reaction R02331 (ndk), as in step 8 of module M00053.
3. dUTP <=> dUMP. dUTP + H2O <=> dUMP + Diphosphate (R02100, EC 3.6.1.23). Catalysed by dUTP diphosphatase: dut (cbdbA368).
4. dUMP <=> dTMP. dUMP + 5,10-Methylenetetrahydrofolate <=> Dihydrofolate + dTMP (R02101, EC 2.1.1.45). Catalysed by thymidylate synthase: thyA (cbdbA796). Alternatively: 5,10-Methylenetetrahydrofolate + dUMP + NADPH + H+ <=> Tetrahydrofolate + dTMP + NADP+ (R06613, EC 2.1.1.148). Catalysed by thymidylate synthase (FAD): thyX (cbdbA1457).
5. dTMP <=> dTDP. ATP + dTMP <=> ADP + dTDP (R02094, EC 2.7.4.9). Catalysed by dTMP kinase: tmk (cbdbA752).
6. dTDP <=> dTTP. ATP + dTDP <=> ADP + dTTP (R02093, EC 2.7.4.6). Catalysed by nucleoside-diphosphate kinase: ndk.

Shikimate pathway, phosphoenolpyruvate + erythrose-4P => chorismate (module M00022, partly present):
1. Phosphoenolpyruvate + D-Erythrose 4-phosphate <=> 2-Dehydro-3-deoxy-D-arabino-heptonate 7-phosphate. Phosphoenolpyruvate + D-Erythrose 4-phosphate + H2O <=> 2-Dehydro-3-deoxy-D-arabino-heptonate 7-phosphate + Orthophosphate (R01826, EC 2.5.1.54). Catalysed by 3-deoxy-7-phosphoheptulonate synthase: aroA (cbdbA1449), aroF (cbdbA432).
2. 2-Dehydro-3-deoxy-D-arabino-heptonate 7-phosphate <=> 3-Dehydroquinate. 2-Dehydro-3-deoxy-D-arabino-heptonate 7-phosphate <=> 3-Dehydroquinate + Orthophosphate (R03083, EC 4.2.3.4). Catalysed by 3-dehydroquinate synthase: aroB (cbdbA351), aroB (cbdbA431).
3. 3-Dehydroquinate <=> 3-Dehydroshikimate. 3-Dehydroquinate <=> 3-Dehydroshikimate + H2O (R03084, EC 4.2.1.10). Catalysed by 3-dehydroquinate dehydratase I: aroD (cbdbA430).
4. 3-Dehydroshikimate <=> Shikimate. Reaction R02413. No gene is listed for this step.
5. Shikimate <=> Shikimate 3-phosphate. ATP + Shikimate <=> ADP + Shikimate 3-phosphate (R02412, EC 2.7.1.71). Catalysed by shikimate kinase: aroK (cbdbA428).
6. Shikimate 3-phosphate <=> 5-O-(1-Carboxyvinyl)-3-phosphoshikimate. Phosphoenolpyruvate + Shikimate 3-phosphate <=> Orthophosphate + 5-O-(1-Carboxyvinyl)-3-phosphoshikimate (R03460, EC 2.5.1.19). Catalysed by 3-phosphoshikimate 1-carboxyvinyltransferase: aroA (cbdbA427).
7. 5-O-(1-Carboxyvinyl)-3-phosphoshikimate <=> Chorismate. 5-O-(1-Carboxyvinyl)-3-phosphoshikimate <=> Chorismate + Orthophosphate (R01714, EC 4.2.3.5). Catalysed by chorismate synthase: aroC (cbdbA425).

De novo pyrimidine biosynthesis, glutamine (+ PRPP) => UMP (module M00051, partly present):
1. L-Glutamine <=> Carbamoyl phosphate. 2 ATP + L-Glutamine + HCO3- + H2O <=> 2 ADP + Orthophosphate + L-Glutamate + Carbamoyl phosphate (R00575, EC 6.3.5.5). Catalysed by carbamoyl-phosphate synthase large subunit: carB (cbdbA1118); carbamoyl-phosphate synthase small subunit: carA (cbdbA1117).
2. Carbamoyl phosphate <=> N-Carbamoyl-L-aspartate. Carbamoyl phosphate + L-Aspartate <=> Orthophosphate + N-Carbamoyl-L-aspartate (R01397, EC 2.1.3.2). Catalysed by aspartate carbamoyltransferase catalytic subunit: pyrB (cbdbA1113).
3. N-Carbamoyl-L-aspartate <=> (S)-Dihydroorotate. (S)-Dihydroorotate + H2O <=> N-Carbamoyl-L-aspartate (R01993, EC 3.5.2.3). Catalysed by dihydroorotase: pyrC (cbdbA1114).
4. (S)-Dihydroorotate <=> Orotate. (S)-Dihydroorotate + NAD+ <=> Orotate + H+ + NADH (R01869, EC 1.3.1.14). Catalysed by dihydroorotate dehydrogenase electron transfer subunit: pyrK (cbdbA1119); dihydroorotate dehydrogenase (NAD+) catalytic subunit: pyrD (cbdbA1324).
5. Orotate + 5-Phospho-alpha-D-ribose 1-diphosphate <=> Orotidine 5'-phosphate. Orotidine 5'-phosphate + Diphosphate <=> Orotate + 5-Phospho-alpha-D-ribose 1-diphosphate (R01870, EC 2.4.2.10). Catalysed by orotate phosphoribosyltransferase: pyrE (cbdbA1108).
6. Orotidine 5'-phosphate <=> UMP. Orotidine 5'-phosphate <=> UMP + CO2 (R00965, EC 4.1.1.23). Catalysed by orotidine-5'-phosphate decarboxylase: pyrF (cbdbA14).

Pimeloyl-ACP biosynthesis, BioC-BioH pathway, malonyl-ACP => pimeloyl-ACP (module M00572, partly present):
1. Malonyl-[acyl-carrier protein] <=> Malonyl-[acp] methyl ester. Reaction R09543. No gene is listed for this step.
2. Malonyl-[acp] methyl ester <=> 3-Ketoglutaryl-[acp] methyl ester. Malonyl-[acp] methyl ester + Malonyl-[acyl-carrier protein] <=> 3-Ketoglutaryl-[acp] methyl ester + CO2 + Acyl-carrier protein (R10115, EC 2.3.1.179). Catalysed by 3-oxoacyl-[acyl-carrier-protein] synthase II: fabF (cbdbA921).
3. 3-Ketoglutaryl-[acp] methyl ester <=> 3-Hydroxyglutaryl-[acp] methyl ester. 3-Ketoglutaryl-[acp] methyl ester + NADPH + H+ <=> 3-Hydroxyglutaryl-[acp] methyl ester + NADP+ (R10116, EC 1.1.1.100). Catalysed by 3-oxoacyl-[acyl-carrier protein] reductase: fabG (cbdbA1205).
4. 3-Hydroxyglutaryl-[acp] methyl ester <=> Enoylglutaryl-[acp] methyl ester. Reaction R10117. No gene is listed for this step.
5. Enoylglutaryl-[acp] methyl ester <=> Glutaryl-[acp] methyl ester. Enoylglutaryl-[acp] methyl ester + NADPH + H+ <=> Glutaryl-[acp] methyl ester + NADP+ (R10118, EC 1.3.1.10). Catalysed by enoyl-[acyl-carrier protein] reductase I: fabI (cbdbA1199).
6. Glutaryl-[acp] methyl ester <=> 3-Ketopimeloyl-[acp] methyl ester. Glutaryl-[acp] methyl ester + Malonyl-[acyl-carrier protein] <=> 3-Ketopimeloyl-[acp] methyl ester + CO2 + Acyl-carrier protein (R10119, EC 2.3.1.179). Catalysed by 3-oxoacyl-[acyl-carrier-protein] synthase II: fabF.
7. 3-Ketopimeloyl-[acp] methyl ester <=> 3-Hydroxypimeloyl-[acp] methyl ester. 3-Ketopimeloyl-[acp] methyl ester + NADPH + H+ <=> 3-Hydroxypimeloyl-[acp] methyl ester + NADP+ (R10120, EC 1.1.1.100). Catalysed by 3-oxoacyl-[acyl-carrier protein] reductase: fabG.
8. 3-Hydroxypimeloyl-[acp] methyl ester <=> Enoylpimeloyl-[acp] methyl ester. Reaction R10121. No gene is listed for this step.
9. Enoylpimeloyl-[acp] methyl ester <=> Pimeloyl-[acyl-carrier protein] methyl ester. Enoylpimeloyl-[acp] methyl ester + NADPH + H+ <=> Pimeloyl-[acyl-carrier protein] methyl ester + NADP+ (R10122, EC 1.3.1.10). Catalysed by enoyl-[acyl-carrier protein] reductase I: fabI.
10. Pimeloyl-[acyl-carrier protein] methyl ester <=> Pimeloyl-[acyl-carrier protein]. Reaction R09725. No gene is listed for this step.

Threonine biosynthesis, aspartate => homoserine => threonine (module M00018, partly present):
1. L-Aspartate <=> 4-Phospho-L-aspartate. Reaction R00480 (metL), as in step 1 of module M00527.
2. 4-Phospho-L-aspartate <=> L-Aspartate 4-semialdehyde. Reaction R02291 (asd), as in step 2 of module M00527.
3. L-Aspartate 4-semialdehyde <=> L-Homoserine. L-Homoserine + NAD+ <=> L-Aspartate 4-semialdehyde + NADH + H+ (R01773, EC 1.1.1.3). Catalysed by homoserine dehydrogenase: metM (cbdbA1123). Alternatively: L-Homoserine + NADP+ <=> L-Aspartate 4-semialdehyde + NADPH + H+ (R01775, EC 1.1.1.3). Catalysed by homoserine dehydrogenase: metM.
4. L-Homoserine <=> O-Phospho-L-homoserine. Reaction R01771. No gene is listed for this step.
5. O-Phospho-L-homoserine <=> L-Threonine. O-Phospho-L-homoserine + H2O <=> L-Threonine + Orthophosphate (R01466, EC 4.2.3.1). Catalysed by threonine synthase: thrC (cbdbA1122).

Tetrahydrobiopterin biosynthesis, GTP => BH4 (module M00842, partly present):
1. GTP <=> Formamidopyrimidine nucleoside triphosphate. GTP + H2O <=> Formamidopyrimidine nucleoside triphosphate (R00428, EC 3.5.4.16). Catalysed by GTP cyclohydrolase IA: folE (cbdbA1120).
2. Formamidopyrimidine nucleoside triphosphate <=> 2,5-Diaminopyrimidine nucleoside triphosphate. Formamidopyrimidine nucleoside triphosphate + H2O <=> 2,5-Diaminopyrimidine nucleoside triphosphate + Formate (R05046, EC 3.5.4.16). Catalysed by GTP cyclohydrolase IA: folE.
3. 2,5-Diaminopyrimidine nucleoside triphosphate <=> 2,5-Diamino-6-(5'-triphosphoryl-3',4'-trihydroxy-2'-oxopentyl)-amino-4-oxopyrimidine (R05048, EC 3.5.4.16). Catalysed by GTP cyclohydrolase IA: folE.
4. 2,5-Diamino-6-(5'-triphosphoryl-3',4'-trihydroxy-2'-oxopentyl)-amino-4-oxopyrimidine <=> 7,8-Dihydroneopterin 3'-triphosphate. 7,8-Dihydroneopterin 3'-triphosphate + H2O <=> 2,5-Diamino-6-(5'-triphosphoryl-3',4'-trihydroxy-2'-oxopentyl)-amino-4-oxopyrimidine (R04639, EC 3.5.4.16). Catalysed by GTP cyclohydrolase IA: folE.
5. 7,8-Dihydroneopterin 3'-triphosphate <=> 6-Pyruvoyltetrahydropterin. 7,8-Dihydroneopterin 3'-triphosphate <=> 6-Pyruvoyltetrahydropterin + Triphosphate (R04286, EC 4.2.3.12). Catalysed by 6-pyruvoyltetrahydropterin/6-carboxytetrahydropterin synthase: ptpS (cbdbA1699).
6. 6-Pyruvoyltetrahydropterin <=> Tetrahydrobiopterin. Reaction R08208. No gene is listed for this step.

Pantothenate biosynthesis, valine/L-aspartate => pantothenate (module M00119, partly present):
1. L-Valine <=> 3-Methyl-2-oxobutanoic acid. Reaction R01214 (ilvE), as in step 5 of module M00019.
2. 3-Methyl-2-oxobutanoic acid <=> 2-Dehydropantoate. 5,10-Methylenetetrahydrofolate + 3-Methyl-2-oxobutanoic acid + H2O <=> Tetrahydrofolate + 2-Dehydropantoate (R01226, EC 2.1.2.11). Catalysed by 3-methyl-2-oxobutanoate hydroxymethyltransferase: panB (cbdbA781).
3. 2-Dehydropantoate <=> (R)-Pantoate. Reaction R02472. No gene is listed for this step.
4. New starting compound: L-Aspartate <=> beta-Alanine. L-Aspartate <=> beta-Alanine + CO2 (R00489, EC 4.1.1.11). Catalysed by aspartate 1-decarboxylase: panD (cbdbA780).
5. (R)-Pantoate + beta-Alanine <=> Pantothenate. ATP + (R)-Pantoate + beta-Alanine <=> AMP + Diphosphate + Pantothenate (R02473, EC 6.3.2.1). Catalysed by pantoate--beta-alanine ligase: panC (cbdbA782).

Incomplete reductive citrate cycle, acetyl-CoA => oxoglutarate (module M00620, partly present):
1. Acetyl-CoA <=> Pyruvate. 2 Reduced ferredoxin + Acetyl-CoA + CO2 + 2 H+ <=> 2 Oxidized ferredoxin + Pyruvate + CoA (R01196, EC 1.2.7.1). Catalysed by pyruvate ferredoxin oxidoreductase alpha subunit: porA (cbdbA681); pyruvate ferredoxin oxidoreductase beta subunit: porB (cbdbA682); pyruvate ferredoxin oxidoreductase delta subunit: porD (cbdbA680); pyruvate ferredoxin oxidoreductase gamma subunit: porG (cbdbB16).
2. Pyruvate <=> Oxaloacetate. ATP + Pyruvate + HCO3- <=> ADP + Orthophosphate + Oxaloacetate (R00344, EC 6.4.1.1). Catalysed by pyruvate carboxylase subunit A: accC (cbdbA141); pyruvate carboxylase subunit B: oadA (cbdbA139).
3. Oxaloacetate <=> (S)-Malate. (S)-Malate + NAD+ <=> Oxaloacetate + NADH + H+ (R00342, EC 1.1.1.37). Catalysed by malate dehydrogenase: mdh (cbdbA409).
4. (S)-Malate <=> Fumarate. (S)-Malate <=> Fumarate + H2O (R01082, EC 4.2.1.2). Catalysed by fumarate hydratase subunit alpha: cbdbA411; fumarate hydratase subunit beta: cbdbA413.
5. Fumarate <=> Succinate. Reaction R10660. No gene is listed for this step.
6. Succinate <=> Succinyl-CoA. Reaction R00405. No gene is listed for this step.
7. Succinyl-CoA <=> 2-Oxoglutarate. Reaction R01197. No gene is listed for this step.

Tyrosine biosynthesis, chorismate => HPP => tyrosine (module M00025, partly present):
1. Chorismate <=> Prephenate (R01715, EC 5.4.99.5). Catalysed by chorismate mutase / prephenate dehydratase: pheA (cbdbA424).
2. Prephenate <=> 3-(4-Hydroxyphenyl)pyruvate. Prephenate + NAD+ <=> 3-(4-Hydroxyphenyl)pyruvate + CO2 + NADH + H+ (R01728, EC 1.3.1.12). Catalysed by prephenate dehydrogenase: cbdbA423.
3. 3-(4-Hydroxyphenyl)pyruvate <=> L-Tyrosine. L-Tyrosine + 2-Oxoglutarate <=> 3-(4-Hydroxyphenyl)pyruvate + L-Glutamate (R00734, EC 2.6.1.9). Catalysed by histidinol-phosphate aminotransferase: cobD, hisC.

Isoleucine biosynthesis, pyruvate => 2-oxobutanoate (module M00535, partly present):
1. Pyruvate <=> (R)-2-Methylmalate. Reaction R07399. No gene is listed for this step.
2. (R)-2-Methylmalate <=> 2-Methylmaleate. (R)-2-Methylmalate <=> 2-Methylmaleate + H2O (R03896, EC 4.2.1.35). Catalysed by 3-isopropylmalate/(R)-2-methylmalate dehydratase large subunit: cbdbA405, leuC; 3-isopropylmalate/(R)-2-methylmalate dehydratase small subunit: cbdbA407, leuD.
3. 2-Methylmaleate <=> D-erythro-3-Methylmalate. 2-Methylmaleate + H2O <=> D-erythro-3-Methylmalate (R03898, EC 4.2.1.35). Catalysed by 3-isopropylmalate/(R)-2-methylmalate dehydratase large subunit: cbdbA405, leuC; 3-isopropylmalate/(R)-2-methylmalate dehydratase small subunit: cbdbA407, leuD.
4. D-erythro-3-Methylmalate <=> 2-Oxobutanoate. 2-Oxobutanoate + CO2 + NADH + H+ <=> D-erythro-3-Methylmalate + NAD+ (R00994, EC 1.1.1.85). Catalysed by 3-isopropylmalate dehydrogenase: leuB.

Thiamine biosynthesis, archaea, AIR (+ NAD+) => TMP/TPP (module M00896, partly present):
1. Glycine + NAD+ <=> ADP-5-ethyl-4-methylthiazole-2-carboxylate. Reaction R12026. No gene is listed for this step.
2. ADP-5-ethyl-4-methylthiazole-2-carboxylate <=> 2-(2-Carboxy-4-methylthiazol-5-yl)ethyl phosphate. Reaction R10711. No gene is listed for this step.
3. New starting compound: Aminoimidazole ribotide <=> 4-Amino-2-methyl-5-(phosphooxymethyl)pyrimidine. Aminoimidazole ribotide + S-Adenosyl-L-methionine <=> 4-Amino-2-methyl-5-(phosphooxymethyl)pyrimidine + 5'-Deoxyadenosine + L-Methionine + Formate + CO (R03472, EC 4.1.99.17). Catalysed by phosphomethylpyrimidine synthase: thiC (cbdbA749).
4. 4-Amino-2-methyl-5-(phosphooxymethyl)pyrimidine <=> 4-Amino-5-hydroxymethyl-2-methylpyrimidine diphosphate. Reaction R04509. No gene is listed for this step.
5. 4-Amino-5-hydroxymethyl-2-methylpyrimidine diphosphate + 2-(2-Carboxy-4-methylthiazol-5-yl)ethyl phosphate <=> Thiamin monophosphate. 4-Amino-5-hydroxymethyl-2-methylpyrimidine diphosphate + 2-(2-Carboxy-4-methylthiazol-5-yl)ethyl phosphate <=> Thiamin monophosphate + Diphosphate + CO2 (R10712, EC 2.5.1.3). Catalysed by thiamine-phosphate pyrophosphorylase: thiE (cbdbA758).
6. Thiamin monophosphate <=> Thiamin diphosphate. ATP + Thiamin monophosphate <=> ADP + Thiamin diphosphate (R00617, EC 2.7.4.16). Catalysed by thiamine-monophosphate kinase: thiL (cbdbA347).

UDP-GalNAc biosynthesis, Fru-6P => UDP-GalNAc (module M01002, partly present):
1. D-Fructose 6-phosphate <=> D-Glucosamine 6-phosphate. Reaction R00768 (glmS), as in step 1 of module M00909.
2. D-Glucosamine 6-phosphate <=> D-Galactosamine 6-phosphate. Reaction R12220. No gene is listed for this step.
3. D-Galactosamine 6-phosphate <=> alpha-D-Galactosamine 1-phosphate. Reaction R12221. No gene is listed for this step.
4. alpha-D-Galactosamine 1-phosphate <=> N-Acetyl-alpha-D-galactosamine 1-phosphate. Acetyl-CoA + alpha-D-Galactosamine 1-phosphate <=> CoA + N-Acetyl-alpha-D-galactosamine 1-phosphate (R12242, EC 2.3.1.276). Catalysed by UDP-N-acetylglucosamine diphosphorylase / glucose-1-phosphate thymidylyltransferase / UDP-N-acetylgalactosamine diphosphorylase / glucosamine-1-phosphate N-acetyltransferase / galactosamine-1-phosphate N-acetyltransferase: rfbA.
5. N-Acetyl-alpha-D-galactosamine 1-phosphate <=> UDP-N-acetyl-D-galactosamine. UTP + N-Acetyl-alpha-D-galactosamine 1-phosphate <=> Diphosphate + UDP-N-acetyl-D-galactosamine (R10183, EC 2.7.7.83). Catalysed by UDP-N-acetylglucosamine diphosphorylase / glucose-1-phosphate thymidylyltransferase / UDP-N-acetylgalactosamine diphosphorylase / glucosamine-1-phosphate N-acetyltransferase / galactosamine-1-phosphate N-acetyltransferase: rfbA.

Methionine degradation (module M00035, partly present):
1. L-Methionine <=> S-Adenosyl-L-methionine. Orthophosphate + Diphosphate + S-Adenosyl-L-methionine <=> ATP + L-Methionine + H2O (R00177, EC 2.5.1.6). Catalysed by S-adenosylmethionine synthetase: metK (cbdbA476).
2. S-Adenosyl-L-methionine <=> S-Adenosyl-L-homocysteine. Reaction R04858. No gene is listed for this step.
3. S-Adenosyl-L-homocysteine <=> L-Homocysteine. S-Adenosyl-L-homocysteine + H2O <=> Adenosine + L-Homocysteine (R00192, EC 3.13.2.1). Catalysed by adenosylhomocysteinase: ahcY (cbdbA477).
4. L-Serine + L-Homocysteine <=> L-Cystathionine. Reaction R01290. No gene is listed for this step.

Citrate cycle, first carbon oxidation, oxaloacetate => 2-oxoglutarate (module M00010, partly present):
1. Oxaloacetate + Acetyl-CoA <=> Citrate. Citrate + CoA <=> Acetyl-CoA + H2O + Oxaloacetate (R00351, EC 2.3.3.3). Catalysed by citrate (Re)-synthase: cbdbA1708.
2. Citrate <=> Isocitrate. Reaction R01325 then R01900 or R01324. No gene is listed for this step.
3. Isocitrate <=> 2-Oxoglutarate. Isocitrate + NAD+ <=> 2-Oxoglutarate + CO2 + NADH + H+ (R00709, EC 1.1.1.41). Catalysed by isocitrate dehydrogenase (NAD+): cbdbA408.

GDP-Man biosynthesis, Fru-6P => GDP-Man (module M01000, partly present):
1. D-Fructose 6-phosphate <=> D-Mannose 6-phosphate. D-Mannose 6-phosphate <=> D-Fructose 6-phosphate (R00772, EC 5.3.1.8). Catalysed by glucose/mannose-6-phosphate isomerase: cbdbA472.
2. D-Mannose 6-phosphate <=> D-Mannose 1-phosphate. Reaction R01818. No gene is listed for this step.
3. D-Mannose 1-phosphate <=> GDP-mannose. GTP + D-Mannose 1-phosphate <=> Diphosphate + GDP-mannose (R00885, EC 2.7.7.13). Catalysed by mannose-1-phosphate guanylyltransferase: cbdbA1125.

Further reactions:
- Acetyl-[acyl-carrier protein] + Malonyl-[acyl-carrier protein] <=> Acetoacetyl-[acp]. Acetyl-[acyl-carrier protein] + Malonyl-[acyl-carrier protein] <=> Acetoacetyl-[acp] + CO2 + Acyl-carrier protein (R04355, EC 2.3.1.179). Catalysed by 3-oxoacyl-[acyl-carrier-protein] synthase II: fabF.
- Acetoacetyl-[acp] <=> (3R)-3-Hydroxybutanoyl-[acyl-carrier protein]. (3R)-3-Hydroxybutanoyl-[acyl-carrier protein] + NADP+ <=> Acetoacetyl-[acp] + NADPH + H+ (R04533, EC 1.1.1.100). Catalysed by 3-oxoacyl-[acyl-carrier protein] reductase: fabG.
- But-2-enoyl-[acyl-carrier protein] <=> Butyryl-[acp]. Butyryl-[acp] + NAD+ <=> But-2-enoyl-[acyl-carrier protein] + NADH + H+ (R04429, EC 1.3.1.9). Catalysed by enoyl-[acyl-carrier protein] reductase I: fabI.
- But-2-enoyl-[acyl-carrier protein] <=> Butyryl-[acp]. Butyryl-[acp] + NADP+ <=> But-2-enoyl-[acyl-carrier protein] + NADPH + H+ (R04430, EC 1.3.1.10). Catalysed by enoyl-[acyl-carrier protein] reductase I: fabI.
- Butyryl-[acp] + Malonyl-[acyl-carrier protein] <=> 3-Oxohexanoyl-[acp]. Butyryl-[acp] + Malonyl-[acyl-carrier protein] <=> 3-Oxohexanoyl-[acp] + CO2 + Acyl-carrier protein (R04952, EC 2.3.1.179). Catalysed by 3-oxoacyl-[acyl-carrier-protein] synthase II: fabF.
- 3-Oxohexanoyl-[acp] <=> (3R)-3-Hydroxyhexanoyl-[acyl-carrier protein]. (3R)-3-Hydroxyhexanoyl-[acyl-carrier protein] + NADP+ <=> 3-Oxohexanoyl-[acp] + NADPH + H+ (R04953, EC 1.1.1.100). Catalysed by 3-oxoacyl-[acyl-carrier protein] reductase: fabG.
- trans-Hex-2-enoyl-[acp] <=> Hexanoyl-[acp]. Hexanoyl-[acp] + NAD+ <=> trans-Hex-2-enoyl-[acp] + NADH + H+ (R04955, EC 1.3.1.9). Catalysed by enoyl-[acyl-carrier protein] reductase I: fabI.
- trans-Hex-2-enoyl-[acp] <=> Hexanoyl-[acp]. Hexanoyl-[acp] + NADP+ <=> trans-Hex-2-enoyl-[acp] + NADPH + H+ (R04956, EC 1.3.1.10). Catalysed by enoyl-[acyl-carrier protein] reductase I: fabI.
- Hexanoyl-[acp] + Malonyl-[acyl-carrier protein] <=> 3-Oxooctanoyl-[acp]. Hexanoyl-[acp] + Malonyl-[acyl-carrier protein] <=> 3-Oxooctanoyl-[acp] + CO2 + Acyl-carrier protein (R04957, EC 2.3.1.179). Catalysed by 3-oxoacyl-[acyl-carrier-protein] synthase II: fabF.
- 3-Oxooctanoyl-[acp] <=> (3R)-3-Hydroxyoctanoyl-[acyl-carrier protein]. (3R)-3-Hydroxyoctanoyl-[acyl-carrier protein] + NADP+ <=> 3-Oxooctanoyl-[acp] + NADPH + H+ (R04536, EC 1.1.1.100). Catalysed by 3-oxoacyl-[acyl-carrier protein] reductase: fabG.
- trans-Oct-2-enoyl-[acp] <=> Octanoyl-[acp]. Octanoyl-[acp] + NAD+ <=> trans-Oct-2-enoyl-[acp] + NADH + H+ (R04958, EC 1.3.1.9). Catalysed by enoyl-[acyl-carrier protein] reductase I: fabI.
- trans-Oct-2-enoyl-[acp] <=> Octanoyl-[acp]. Octanoyl-[acp] + NADP+ <=> trans-Oct-2-enoyl-[acp] + NADPH + H+ (R04959, EC 1.3.1.10). Catalysed by enoyl-[acyl-carrier protein] reductase I: fabI.
- Octanoyl-[acp] + Malonyl-[acyl-carrier protein] <=> 3-Oxodecanoyl-[acp]. Octanoyl-[acp] + Malonyl-[acyl-carrier protein] <=> 3-Oxodecanoyl-[acp] + CO2 + Acyl-carrier protein (R04960, EC 2.3.1.179). Catalysed by 3-oxoacyl-[acyl-carrier-protein] synthase II: fabF.
- 3-Oxodecanoyl-[acp] <=> (3R)-3-Hydroxydecanoyl-[acyl-carrier protein]. (3R)-3-Hydroxydecanoyl-[acyl-carrier protein] + NADP+ <=> 3-Oxodecanoyl-[acp] + NADPH (R04534, EC 1.1.1.100). Catalysed by 3-oxoacyl-[acyl-carrier protein] reductase: fabG.
- trans-Dec-2-enoyl-[acp] <=> Decanoyl-[acp]. Decanoyl-[acp] + NAD+ <=> trans-Dec-2-enoyl-[acp] + NADH + H+ (R04961, EC 1.3.1.9). Catalysed by enoyl-[acyl-carrier protein] reductase I: fabI.
- trans-Dec-2-enoyl-[acp] <=> Decanoyl-[acp]. Decanoyl-[acp] + NADP+ <=> trans-Dec-2-enoyl-[acp] + NADPH + H+ (R04962, EC 1.3.1.10). Catalysed by enoyl-[acyl-carrier protein] reductase I: fabI.
- Decanoyl-[acp] + Malonyl-[acyl-carrier protein] <=> 3-Oxododecanoyl-[acp]. Decanoyl-[acp] + Malonyl-[acyl-carrier protein] <=> 3-Oxododecanoyl-[acp] + CO2 + Acyl-carrier protein (R04963, EC 2.3.1.179). Catalysed by 3-oxoacyl-[acyl-carrier-protein] synthase II: fabF.
- 3-Oxododecanoyl-[acp] <=> (3R)-3-Hydroxydodecanoyl-[acyl-carrier protein]. (3R)-3-Hydroxydodecanoyl-[acyl-carrier protein] + NADP+ <=> 3-Oxododecanoyl-[acp] + NADPH + H+ (R04964, EC 1.1.1.100). Catalysed by 3-oxoacyl-[acyl-carrier protein] reductase: fabG.
- trans-Dodec-2-enoyl-[acp] <=> Dodecanoyl-[acyl-carrier protein]. Dodecanoyl-[acyl-carrier protein] + NAD+ <=> trans-Dodec-2-enoyl-[acp] + NADH + H+ (R04724, EC 1.3.1.9). Catalysed by enoyl-[acyl-carrier protein] reductase I: fabI.
- trans-Dodec-2-enoyl-[acp] <=> Dodecanoyl-[acyl-carrier protein]. Dodecanoyl-[acyl-carrier protein] + NADP+ <=> trans-Dodec-2-enoyl-[acp] + NADPH + H+ (R04725, EC 1.3.1.10). Catalysed by enoyl-[acyl-carrier protein] reductase I: fabI.
- Dodecanoyl-[acyl-carrier protein] + Malonyl-[acyl-carrier protein] <=> 3-Oxotetradecanoyl-[acp]. Dodecanoyl-[acyl-carrier protein] + Malonyl-[acyl-carrier protein] <=> 3-Oxotetradecanoyl-[acp] + CO2 + Acyl-carrier protein (R04726, EC 2.3.1.179). Catalysed by 3-oxoacyl-[acyl-carrier-protein] synthase II: fabF.
- 3-Oxotetradecanoyl-[acp] <=> (3R)-3-Hydroxytetradecanoyl-[acyl-carrier protein]. (3R)-3-Hydroxytetradecanoyl-[acyl-carrier protein] + NADP+ <=> 3-Oxotetradecanoyl-[acp] + NADPH + H+ (R04566, EC 1.1.1.100). Catalysed by 3-oxoacyl-[acyl-carrier protein] reductase: fabG.
- trans-Tetradec-2-enoyl-[acp] <=> Tetradecanoyl-[acp]. Tetradecanoyl-[acp] + NAD+ <=> trans-Tetradec-2-enoyl-[acp] + NADH + H+ (R04966, EC 1.3.1.9). Catalysed by enoyl-[acyl-carrier protein] reductase I: fabI.
- trans-Tetradec-2-enoyl-[acp] <=> Tetradecanoyl-[acp]. Tetradecanoyl-[acp] + NADP+ <=> trans-Tetradec-2-enoyl-[acp] + NADPH + H+ (R04967, EC 1.3.1.10). Catalysed by enoyl-[acyl-carrier protein] reductase I: fabI.
- Tetradecanoyl-[acp] + Malonyl-[acyl-carrier protein] <=> 3-Oxohexadecanoyl-[acp]. Tetradecanoyl-[acp] + Malonyl-[acyl-carrier protein] <=> 3-Oxohexadecanoyl-[acp] + CO2 + Acyl-carrier protein (R04968, EC 2.3.1.179). Catalysed by 3-oxoacyl-[acyl-carrier-protein] synthase II: fabF.
- 3-Oxohexadecanoyl-[acp] <=> (3R)-3-Hydroxypalmitoyl-[acyl-carrier protein]. (3R)-3-Hydroxypalmitoyl-[acyl-carrier protein] + NADP+ <=> 3-Oxohexadecanoyl-[acp] + NADPH + H+ (R04543, EC 1.1.1.100). Catalysed by 3-oxoacyl-[acyl-carrier protein] reductase: fabG.
- trans-Hexadec-2-enoyl-[acp] <=> Hexadecanoyl-[acp]. Hexadecanoyl-[acp] + NAD+ <=> trans-Hexadec-2-enoyl-[acp] + NADH + H+ (R04969, EC 1.3.1.9). Catalysed by enoyl-[acyl-carrier protein] reductase I: fabI.
- trans-Hexadec-2-enoyl-[acp] <=> Hexadecanoyl-[acp]. Hexadecanoyl-[acp] + NADP+ <=> trans-Hexadec-2-enoyl-[acp] + NADPH + H+ (R04970, EC 1.3.1.10). Catalysed by enoyl-[acyl-carrier protein] reductase I: fabI.
- Malonyl-CoA + Acyl-carrier protein <=> Malonyl-[acyl-carrier protein]. Malonyl-CoA + Acyl-carrier protein <=> CoA + Malonyl-[acyl-carrier protein] (R01626, EC 2.3.1.39). Catalysed by [acyl-carrier-protein] S-malonyltransferase: fabD (cbdbA1204).
- Pyruvate <=> Phosphoenolpyruvate. ATP + Pyruvate + H2O <=> AMP + Phosphoenolpyruvate + Orthophosphate (R00199, EC 2.7.9.2). Catalysed by pyruvate, water dikinase: ppsA (cbdbA529).
- 2-Oxoglutarate <=> L-Glutamate. L-Glutamate + NADP+ + H2O <=> 2-Oxoglutarate + Ammonia + NADPH + H+ (R00248, EC 1.4.1.13). Catalysed by glutamate synthase (NADPH) small chain: gltA (cbdbA46).
- 6-(Hydroxymethyl)-7,8-dihydropterin <=> 6-Hydroxymethyl-7,8-dihydropterin diphosphate. ATP + 6-(Hydroxymethyl)-7,8-dihydropterin <=> AMP + 6-Hydroxymethyl-7,8-dihydropterin diphosphate (R03503, EC 2.7.6.3). Catalysed by 2-amino-4-hydroxy-6-hydroxymethyldihydropteridine diphosphokinase: folK (cbdbA1698).
- 6-(Hydroxymethyl)-7,8-dihydropterin <=> Dihydropteroate. 6-(Hydroxymethyl)-7,8-dihydropterin + 4-Aminobenzoate <=> Dihydropteroate + H2O (R03066, EC 2.5.1.15). Catalysed by dihydropteroate synthase: folP (cbdbA1696).
- 6-Hydroxymethyl-7,8-dihydropterin diphosphate <=> Dihydropteroate. 6-Hydroxymethyl-7,8-dihydropterin diphosphate + 4-Aminobenzoate <=> Diphosphate + Dihydropteroate (R03067, EC 2.5.1.15). Catalysed by dihydropteroate synthase: folP.
- Dihydropteroate <=> Dihydrofolate. ATP + Dihydropteroate + L-Glutamate <=> ADP + Orthophosphate + Dihydrofolate (R02237, EC 6.3.2.12, 6.3.2.17). Catalysed by dihydrofolate synthase / folylpolyglutamate synthase: folC (cbdbA18).
- 5'-Methylthioadenosine <=> S-Methyl-5-thio-D-ribose 1-phosphate. 5'-Methylthioadenosine + Orthophosphate <=> Adenine + S-Methyl-5-thio-D-ribose 1-phosphate (R01402, EC 2.4.2.28). Catalysed by 5'-methylthioadenosine phosphorylase: mtaP (cbdbA482).
- S-Methyl-5-thio-D-ribose 1-phosphate <=> S-Methyl-5-thio-D-ribulose 1-phosphate (R04420, EC 5.3.1.23). Catalysed by methylthioribose-1-phosphate isomerase: cbdbA484.
- 2-Hydroxy-3-keto-5-methylthiopentenyl-1-phosphate <=> 1,2-Dihydroxy-5-(methylthio)pent-1-en-3-one. 2-Hydroxy-3-keto-5-methylthiopentenyl-1-phosphate + H2O <=> 1,2-Dihydroxy-5-(methylthio)pent-1-en-3-one + Orthophosphate (R07394, EC 3.1.3.87). Catalysed by 2-hydroxy-3-keto-5-methylthiopentenyl-1-phosphate phosphatase: cbdbA732.
- Cobalt-precorrin 7 <=> Cobalt-precorrin 8. Cobalt-precorrin 7 + S-Adenosyl-L-methionine <=> Cobalt-precorrin 8 + S-Adenosyl-L-homocysteine (R07775, EC 2.1.1.289). Catalysed by cobalt-precorrin-7 (C5)-methyltransferase: cbdbA247.
- Cobyrinate <=> Cob(II)yrinate a,c diamide. Cobyrinate + 2 L-Glutamine + 2 ATP + 2 H2O <=> Cob(II)yrinate a,c diamide + 2 L-Glutamate + 2 ADP + 2 Orthophosphate (R05815, EC 6.3.5.11). Catalysed by cobyrinic acid a,c-diamide synthase: cobB (cbdbA149).
- Hydrogenobyrinate <=> Hydrogenobyrinate a,c diamide. Hydrogenobyrinate + 2 L-Glutamine + 2 ATP + 2 H2O <=> Hydrogenobyrinate a,c diamide + 2 Orthophosphate + 2 L-Glutamate + 2 ADP (R05224, EC 6.3.5.9). Catalysed by cobyrinic acid a,c-diamide synthase: cobB.
- alpha-D-Glucose 6-phosphate <=> beta-D-Glucose 6-phosphate (R02739, EC 5.3.1.9). Catalysed by glucose/mannose-6-phosphate isomerase: cbdbA472.
- L-Glutamate <=> L-Glutamyl-tRNA(Glu). tRNA(Glu) + L-Glutamate + ATP <=> L-Glutamyl-tRNA(Glu) + Diphosphate + AMP (R05578, EC 6.1.1.17). Catalysed by glutamyl-tRNA synthetase: gltX (cbdbA1316).
- D-Ribulose 1-phosphate <=> Glycerone phosphate. D-Ribulose 1-phosphate <=> Glycerone phosphate + Glycolaldehyde (R12696, EC 4.1.2.17). Catalysed by L-fuculose-phosphate aldolase: cbdbA1741.
- 1,4-Dihydroxy-2-naphthoate + all-trans-Polyprenyl diphosphate <=> Demethylmenaquinol. all-trans-Polyprenyl diphosphate + 1,4-Dihydroxy-2-naphthoate <=> Demethylmenaquinol + Diphosphate + CO2 (R10757, EC 2.5.1.74). Catalysed by 1,4-dihydroxy-2-naphthoate polyprenyltransferase: menA (cbdbA352).
- Demethylmenaquinol <=> Menaquinol. Demethylmenaquinol + S-Adenosyl-L-methionine <=> Menaquinol + S-Adenosyl-L-homocysteine (R09736, EC 2.1.1.163). Catalysed by demethylmenaquinone methyltransferase / 2-methoxy-6-polyprenyl-1,4-benzoquinol methylase: cbdbA349, cbdbA350.
- 2-Methoxy-6-all-trans-polyprenyl-1,4-benzoquinol <=> 5-Methoxy-2-methyl-3-(all-trans-polyprenyl)benzene-1,4-diol. S-Adenosyl-L-methionine + 2-Methoxy-6-all-trans-polyprenyl-1,4-benzoquinol <=> S-Adenosyl-L-homocysteine + 5-Methoxy-2-methyl-3-(all-trans-polyprenyl)benzene-1,4-diol (R09737, EC 2.1.1.201). Catalysed by demethylmenaquinone methyltransferase / 2-methoxy-6-polyprenyl-1,4-benzoquinol methylase: cbdbA349, cbdbA350.
- Xylitol <=> D-Xylulose. Xylitol + NAD+ <=> D-Xylulose + NADH + H+ (R01896, EC 1.1.1.14). Catalysed by L-iditol 2-dehydrogenase: cbdbA145.
- N-Succinyl-2-L-amino-6-oxoheptanedioate <=> N-Succinyl-LL-2,6-diaminoheptanedioate. N-Succinyl-LL-2,6-diaminoheptanedioate + 2-Oxoglutarate <=> N-Succinyl-2-L-amino-6-oxoheptanedioate + L-Glutamate (R04475, EC 2.6.1.17). Catalysed by acetylornithine/N-succinyldiaminopimelate aminotransferase: argD.
- Phenylacetic acid <=> Phenylacetyl-CoA. ATP + Phenylacetic acid + CoA <=> AMP + Diphosphate + Phenylacetyl-CoA (R02539, EC 6.2.1.30). Catalysed by phenylacetate-CoA ligase: cbdbA988.
- L-Formylkynurenine <=> L-Kynurenine. L-Formylkynurenine + H2O <=> Formate + L-Kynurenine (R01959, EC 3.5.1.9). Catalysed by arylformamidase: cbdbA626.
- L-Leucine <=> 4-Methyl-2-oxopentanoate. L-Leucine + 2-Oxoglutarate <=> 4-Methyl-2-oxopentanoate + L-Glutamate (R01090, EC 2.6.1.42). Catalysed by branched-chain amino acid aminotransferase: ilvE.
- Coenzyme M 7-mercaptoheptanoylthreonine-phosphate heterodisulfide <=> Coenzyme B + Coenzyme M. Coenzyme B + Coenzyme M + 2 Reduced ferredoxin + 2 H+ <=> Coenzyme M 7-mercaptoheptanoylthreonine-phosphate heterodisulfide + 2 Oxidized ferredoxin + 2 Hydrogen (R11943, EC 1.8.98.5). Catalysed by F420-non-reducing hydrogenase large subunit: cbdbA597; F420-non-reducing hydrogenase small subunit: cbdbA596.
- Anthraniloyl-CoA <=> 2-Methylquinolin-4-ol. Anthraniloyl-CoA + 2 Malonyl-CoA <=> 2-Methylquinolin-4-ol + 3 CO2 + 3 CoA (R12049, EC 2.3.1.-). Catalysed by acyl carrier protein: acpP (cbdbA1208).
- Indoleglycerol phosphate <=> Indole. Indoleglycerol phosphate <=> Indole + D-Glyceraldehyde 3-phosphate (R02340, EC 4.2.1.20). Catalysed by tryptophan synthase alpha chain: trpA; tryptophan synthase beta chain: trpB; tryptophan synthase beta chain: cbdbA1008.
- 7,8-Dihydroneopterin 3'-triphosphate <=> 6-Carboxy-5,6,7,8-tetrahydropterin. 7,8-Dihydroneopterin 3'-triphosphate + H2O <=> 6-Carboxy-5,6,7,8-tetrahydropterin + Acetaldehyde + Triphosphate (R09959, EC 4.1.2.50). Catalysed by 6-pyruvoyltetrahydropterin/6-carboxytetrahydropterin synthase: ptpS.
- Acetate <=> Acetyl-CoA. ATP + Acetate + CoA <=> AMP + Diphosphate + Acetyl-CoA (R00235, EC 6.2.1.1). Catalysed by acetyl-CoA synthetase: acs (cbdbA1126).
